Glutamate metabolism in Escherichia coli (genome 562.30373)
Subsystem of BiGGr 562_30373, a genome-scale metabolic model of Escherichia coli (genome 562.30373). It holds 4 reactions and 6 genes.
The model file names no subsystems; reactions are grouped by the subsystem or pathway that their identifiers have in BiGG, VMH, KEGG or MetaCyc, so a group may be only a fragment of its pathway.

- L-glutamine + water -> L-glutamate(1-) + ammonium in the periplasm. glutaminase (EC 1.4.1.13, 1.4.7.1, 3.5.1.2), encoded by APNONMDG_00730.
- L-glutamate(1-) + hydron -> gamma-aminobutyric acid + carbon dioxide in the cytosol. Glutamate Decarboxylase (EC 4.1.1.15), encoded by APNONMDG_00185 or APNONMDG_02105.
- 2-oxoglutarate(2-) + L-glutamine + hydron + NADPH(4-) -> 2 L-glutamate(1-) + NADP(3-) in the cytosol. glutamate synthase (NADPH) (EC 1.4.1.13), encoded by APNONMDG_00497 and APNONMDG_00498.
- ATP(4-) + L-glutamate(1-) + ammonium -> ADP(3-) + L-glutamine + hydron + hydrogenphosphate in the cytosol. glutamine synthetase (EC 6.3.1.2), encoded by APNONMDG_04071.